Path2Models BMID000000141695: Glycerophospholipid metabolism
Organism: Rickettsia rickettsii str. Hino
10 reactions and 8 genes.
The model assigns no subsystems; reactions are grouped by the KEGG pathway of their KEGG reaction, so a group may be only a fragment of its pathway. Arrows are two-way because the pipeline did not curate directions.

- H(+) + CMP + 3-sn-phosphatidyl-L-serine <-> a CDP-diacylglycerol + L-serine in the intracellular. CDP-diacylglycerol:L-serine 3-phosphatidyltransferase (EC 2.7.8.8), encoded by RPJ_01830. KEGG R01800.
- H(+) + diphosphate(3-) + a CDP-diacylglycerol <-> H(+) + a 1,2-diacylglycerol-3-phosphate + CTP(3-) in the intracellular. CTP:phosphatidate cytidyltransferase (EC 2.7.7.41), encoded by RPJ_03290. KEGG R01799.
- a 1,2-diacylglycerol-3-phosphate + CoA <-> 1-acyl-sn-glycerol 3-phosphate + acyl-CoA in the intracellular. acyl-CoA:1-acyl-sn-glycerol-3-phosphate 2-O-acyltransferase (EC 2.3.1.51), encoded by RPJ_03965. KEGG R02241.
- H(+) + CMP + 3-(3-sn-phosphatidyl)-sn-glycerol 1-phosphate <-> a CDP-diacylglycerol + sn-glycerol 3-phosphate(2-) in the intracellular. CDP-diacylglycerol:sn-glycerol-3-phosphate 3-phosphatidyltransferase (EC 2.7.8.5), encoded by RPJ_00460. KEGG R01801.
- H(+) + NADH(2-) + glycerone phosphate <-> sn-glycerol 3-phosphate(2-) + NAD(+) in the intracellular. sn-Glycerol-3-phosphate:NAD+ 2-oxidoreductase (EC 1.1.1.261, 1.1.1.8, 1.1.1.94), encoded by RPJ_03440. KEGG R00842.
- H(+) + NADPH + glycerone phosphate <-> NADP(+) + sn-glycerol 3-phosphate(2-) in the intracellular. sn-Glycerol-3-phosphate:NADP+ 2-oxidoreductase (EC 1.1.1.261, 1.1.1.94), encoded by RPJ_03440. KEGG R00844.
- H2O + 3-(3-sn-phosphatidyl)-sn-glycerol 1-phosphate <-> sn-glycerol 3-phosphate(2-) + phosphate in the intracellular. Phosphatidylglycerophosphate phosphohydrolase (EC 3.1.3.27), encoded by RPJ_06385. KEGG R02029.
- ethanolamine + 3-sn-phosphatidyl-L-serine <-> sn-glycero-3-phosphoethanolamine zwitterion + L-serine in the intracellular. L-1-phosphatidylethanolamine:L-serine phosphatidyltransferase (EC 2.7.8.29), encoded by RPJ_01825. KEGG R07376.
- H(+) + 3-sn-phosphatidyl-L-serine <-> CO(2) + sn-glycero-3-phosphoethanolamine zwitterion in the intracellular. Phsophatidyl-L-serine carboxy-lyase (EC 4.1.1.65), encoded by RPJ_01825. KEGG R02055.
- 2-acyl-sn-glycero-3-phosphoethanolamine + acyl-[acyl-carrier protein] <-> sn-glycero-3-phosphoethanolamine zwitterion + holo-[acyl-carrier protein] in the intracellular. 2-Acyl-sn-glycero-3-phosphoethanolamine O-acyltransferase (EC 2.3.1.40), encoded by RPJ_05290. KEGG R04864.